Pathway: Nucleotide metabolism - Chryseobacterium capnotolerans
KEGG pathway ccao01232
Organism: Chryseobacterium capnotolerans (Prokaryotes > Bacteria > Bacteroidota > Chryseobacterium)
Genes are placed on KEGG's reference pathway by orthology. The organism may not use every step.
Class: Pathway map

[Deoxyribonucleotide biosynthesis, ADP/GDP/CDP/UDP => dATP/dGTP/dCTP/dUTP (module M00053, complete in this genome)]
1. ADP => dADP. dADP + Thioredoxin disulfide + H2O <=> Thioredoxin + ADP (R02017, EC 1.17.4.1). Catalysed by ribonucleoside-diphosphate reductase alpha chain: H5J24_03180; ribonucleoside-diphosphate reductase beta chain: H5J24_03190.
2. dADP <=> dATP. ATP + dADP <=> ADP + dATP (R01137, EC 2.7.4.6). Catalysed by nucleoside-diphosphate kinase: H5J24_11565.
3. New starting compound: GDP => dGDP. dGDP + Thioredoxin disulfide + H2O <=> GDP + Thioredoxin (R02019, EC 1.17.4.1). Catalysed by ribonucleoside-diphosphate reductase alpha chain: H5J24_03180; ribonucleoside-diphosphate reductase beta chain: H5J24_03190.
4. dGDP <=> dGTP. ATP + dGDP <=> ADP + dGTP (R01857, EC 2.7.4.6). Catalysed by nucleoside-diphosphate kinase: H5J24_11565.
5. New starting compound: CDP => dCDP. dCDP + Thioredoxin disulfide + H2O <=> Thioredoxin + CDP (R02024, EC 1.17.4.1). Catalysed by ribonucleoside-diphosphate reductase alpha chain: H5J24_03180; ribonucleoside-diphosphate reductase beta chain: H5J24_03190.
6. dCDP <=> dCTP. ATP + dCDP <=> ADP + dCTP (R02326, EC 2.7.4.6). Catalysed by nucleoside-diphosphate kinase: H5J24_11565.
7. New starting compound: UDP <=> dUDP. dUDP + Thioredoxin disulfide + H2O <=> Thioredoxin + UDP (R02018, EC 1.17.4.1). Catalysed by ribonucleoside-diphosphate reductase alpha chain: H5J24_03180; ribonucleoside-diphosphate reductase beta chain: H5J24_03190.
8. dUDP <=> dUTP. ATP + dUDP <=> ADP + dUTP (R02331, EC 2.7.4.6). Catalysed by nucleoside-diphosphate kinase: H5J24_11565.

[Guanine ribonucleotide biosynthesis, IMP => GDP,GTP (module M00050, complete in this genome)]
1. IMP => Xanthosine 5'-phosphate. IMP + NAD+ + H2O <=> Xanthosine 5'-phosphate + NADH + H+ (R01130, EC 1.1.1.205). Catalysed by IMP dehydrogenase: guaB (H5J24_00190).
2. Xanthosine 5'-phosphate => GMP. ATP + Xanthosine 5'-phosphate + Ammonia <=> AMP + Diphosphate + GMP (R01230, EC 6.3.5.2). Catalysed by GMP synthase (glutamine-hydrolysing): guaA (H5J24_13395). Alternatively: ATP + Xanthosine 5'-phosphate + L-Glutamine + H2O <=> AMP + Diphosphate + GMP + L-Glutamate (R01231, EC 6.3.5.2). Catalysed by GMP synthase (glutamine-hydrolysing): guaA.
3. GMP <=> GDP. ATP + GMP <=> ADP + GDP (R00332, EC 2.7.4.8). Catalysed by guanylate kinase: gmk (H5J24_02195).
4. GDP <=> GTP. ATP + GDP <=> ADP + GTP (R00330, EC 2.7.4.6). Catalysed by nucleoside-diphosphate kinase: H5J24_11565.

[Pyrimidine ribonucleotide biosynthesis, UMP => UDP/UTP,CDP/CTP (module M00052, complete in this genome)]
1. UMP <=> UDP. ATP + UMP <=> ADP + UDP (R00158, EC 2.7.4.22). Catalysed by uridylate kinase: H5J24_10740.
2. UDP <=> UTP. ATP + UDP <=> ADP + UTP (R00156, EC 2.7.4.6). Catalysed by nucleoside-diphosphate kinase: H5J24_11565.
3. UTP => CTP. ATP + UTP + Ammonia <=> ADP + Orthophosphate + CTP (R00571, EC 6.3.4.2). Catalysed by CTP synthase: H5J24_01680. Alternatively: ATP + UTP + L-Glutamine + H2O <=> ADP + Orthophosphate + CTP + L-Glutamate (R00573, EC 6.3.4.2). Catalysed by CTP synthase: H5J24_01680.
4. CTP <=> CDP. ATP + CDP <=> ADP + CTP (R00570, EC 2.7.4.6). Catalysed by nucleoside-diphosphate kinase: H5J24_11565.

[Adenine ribonucleotide biosynthesis, IMP => ADP,ATP (module M00049, complete in this genome)]
1. IMP => N6-(1,2-Dicarboxyethyl)-AMP. GTP + IMP + L-Aspartate <=> GDP + Orthophosphate + N6-(1,2-Dicarboxyethyl)-AMP (R01135, EC 6.3.4.4). Catalysed by adenylosuccinate synthase: H5J24_00715, H5J24_22900.
2. N6-(1,2-Dicarboxyethyl)-AMP => AMP. N6-(1,2-Dicarboxyethyl)-AMP <=> Fumarate + AMP (R01083, EC 4.3.2.2). Catalysed by adenylosuccinate lyase: H5J24_06825.
3. AMP <=> ADP. ATP + AMP <=> 2 ADP (R00127, EC 2.7.4.3). Catalysed by adenylate kinase: H5J24_16640.
4. ADP <=> ATP. ATP + NDP <=> ADP + Nucleoside triphosphate (R00331, EC 2.7.4.6). Catalysed by nucleoside-diphosphate kinase: H5J24_11565.

[Adenine ribonucleotide degradation, AMP => Urate (module M00958, partly present)]
1. AMP => IMP. Reaction R00181. No gene is listed for this step.
2. IMP => Inosine. IMP + H2O <=> Inosine + Orthophosphate (R01126, EC 3.1.3.5). Catalysed by 5'-nucleotidase: H5J24_02000; 5'/3'-nucleotidase: surE (H5J24_22695).
3. From the substrate of step 1: AMP => Adenosine. AMP + H2O <=> Adenosine + Orthophosphate (R00183, EC 3.1.3.5). Catalysed by 5'-nucleotidase: H5J24_02000; 5'/3'-nucleotidase: surE.
4. Adenosine => Inosine. Adenosine + H2O <=> Inosine + Ammonia (R01560, EC 3.5.4.4). Catalysed by adenosine deaminase CECR1: H5J24_05905.
5. Inosine <=> Hypoxanthine. Inosine + Orthophosphate <=> Hypoxanthine + alpha-D-Ribose 1-phosphate (R01863, EC 2.4.2.1). Catalysed by purine-nucleoside phosphorylase: H5J24_01225; purine-nucleoside phosphorylase: deoD (H5J24_18470).
6. Hypoxanthine => Xanthine. Reaction R01768 or R01769. No gene is listed for this step.
7. Xanthine => Urate. Reaction R02103 or R02107. No gene is listed for this step.

[Guanine ribonucleotide degradation, GMP => Urate (module M00959, partly present)]
1. GMP => Guanosine. GMP + H2O <=> Guanosine + Orthophosphate (R01227, EC 3.1.3.5). Catalysed by 5'-nucleotidase: H5J24_02000; 5'/3'-nucleotidase: surE.
2. Guanosine <=> Guanine. Guanosine + Orthophosphate <=> Guanine + alpha-D-Ribose 1-phosphate (R02147, EC 2.4.2.1). Catalysed by purine-nucleoside phosphorylase: H5J24_01225; purine-nucleoside phosphorylase: deoD.
3. Guanine => Xanthine. Reaction R01676. No gene is listed for this step.
4. Xanthine => Urate. Reaction R02103 or R02107. No gene is listed for this step.

[Further reactions]
dTDP <=> dTTP. ATP + dTDP <=> ADP + dTTP (R02093, EC 2.7.4.6). Catalysed by nucleoside-diphosphate kinase: H5J24_11565.
Adenine <=> AMP. AMP + Diphosphate <=> Adenine + 5-Phospho-alpha-D-ribose 1-diphosphate (R00190, EC 2.4.2.7). Catalysed by adenine phosphoribosyltransferase: H5J24_21785.
Hypoxanthine => IMP. IMP + Diphosphate <=> Hypoxanthine + 5-Phospho-alpha-D-ribose 1-diphosphate (R01132, EC 2.4.2.8). Catalysed by hypoxanthine phosphoribosyltransferase: H5J24_16635.
GMP => IMP. IMP + Ammonia + NADP+ <=> GMP + NADPH + H+ (R01134, EC 1.7.1.7). Catalysed by GMP reductase: H5J24_22715.
dGTP => Deoxyguanosine. dGTP + H2O <=> Deoxyguanosine + Triphosphate (R01856, EC 3.1.5.1). Catalysed by dGTPase: H5J24_07270.
dGMP => Deoxyguanosine. dGMP + H2O <=> Deoxyguanosine + Orthophosphate (R01968, EC 3.1.3.5). Catalysed by 5'-nucleotidase: H5J24_02000; 5'/3'-nucleotidase: surE.
Deoxyguanosine <=> Guanine. Deoxyguanosine + Orthophosphate <=> Guanine + 2-Deoxy-D-ribose 1-phosphate (R01969, EC 2.4.2.1). Catalysed by purine-nucleoside phosphorylase: H5J24_01225; purine-nucleoside phosphorylase: deoD.
Guanine => GMP. GMP + Diphosphate <=> Guanine + 5-Phospho-alpha-D-ribose 1-diphosphate (R01229, EC 2.4.2.8). Catalysed by hypoxanthine phosphoribosyltransferase: H5J24_16635.
dGMP <=> dGDP. ATP + dGMP <=> ADP + dGDP (R02090, EC 2.7.4.8). Catalysed by guanylate kinase: gmk.
Uracil => UMP. UMP + Diphosphate <=> Uracil + 5-Phospho-alpha-D-ribose 1-diphosphate (R00966, EC 2.4.2.9). Catalysed by uracil phosphoribosyltransferase: upp (H5J24_02585).
UMP => Uridine. UMP + H2O <=> Uridine + Orthophosphate (R00963, EC 3.1.3.5). Catalysed by 5'-nucleotidase: H5J24_02000; 5'/3'-nucleotidase: surE.
Uridine => UMP. ATP + Uridine <=> ADP + UMP (R00964, EC 2.7.1.48). Catalysed by uridine kinase: udk (H5J24_08470).
Uridine => UMP. GTP + Uridine <=> GDP + UMP (R00968, EC 2.7.1.48). Catalysed by uridine kinase: udk.
Uridine <=> Uracil. Uridine + Orthophosphate <=> Uracil + alpha-D-Ribose 1-phosphate (R01876, EC 2.4.2.3). Catalysed by uridine phosphorylase: H5J24_11250.
CMP => Cytidine. CMP + H2O <=> Cytidine + Orthophosphate (R00511, EC 3.1.3.5). Catalysed by 5'-nucleotidase: H5J24_02000; 5'/3'-nucleotidase: surE.
Cytidine => CMP. ATP + Cytidine <=> ADP + CMP (R00513, EC 2.7.1.48). Catalysed by uridine kinase: udk.
CMP <=> CDP. ATP + CMP <=> ADP + CDP (R00512, EC 2.7.4.25). Catalysed by CMP/dCMP kinase: H5J24_10750.
Cytidine => CMP. GTP + Cytidine <=> GDP + CMP (R00517, EC 2.7.1.48). Catalysed by uridine kinase: udk.
Cytidine => Uridine. Cytidine + H2O <=> Uridine + Ammonia (R01878, EC 3.5.4.5). Catalysed by cytidine deaminase: H5J24_01140, H5J24_04040.
dCMP => dUMP. dCMP + H2O <=> dUMP + Ammonia (R01663, EC 3.5.4.12). Catalysed by dCMP deaminase: H5J24_24295.
dUMP => Deoxyuridine. dUMP + H2O <=> Deoxyuridine + Orthophosphate (R02102, EC 3.1.3.5). Catalysed by 5'-nucleotidase: H5J24_02000; 5'/3'-nucleotidase: surE.
Deoxyuridine => dUMP. ATP + Deoxyuridine <=> ADP + dUMP (R02099, EC 2.7.1.21). Catalysed by thymidine kinase: H5J24_22740.
dCMP => Deoxycytidine. dCMP + H2O <=> Deoxycytidine + Orthophosphate (R01664, EC 3.1.3.5). Catalysed by 5'-nucleotidase: H5J24_02000; 5'/3'-nucleotidase: surE.
Deoxycytidine => dCMP. ATP + Deoxycytidine <=> ADP + dCMP (R01666, EC 2.7.1.74). Catalysed by deoxyadenosine/deoxycytidine kinase: H5J24_06690.
dCMP <=> dCDP. ATP + dCMP <=> ADP + dCDP (R01665, EC 2.7.4.25). Catalysed by CMP/dCMP kinase: H5J24_10750.
Deoxycytidine => Deoxyuridine. Deoxycytidine + H2O <=> Deoxyuridine + Ammonia (R02485, EC 3.5.4.5). Catalysed by cytidine deaminase: H5J24_01140, H5J24_04040.
dCTP => dUTP. dCTP + H2O <=> dUTP + Ammonia (R02325, EC 3.5.4.13). Catalysed by dCTP deaminase: H5J24_14995.
dTMP => Thymidine. dTMP + H2O <=> Thymidine + Orthophosphate (R01569, EC 3.1.3.5). Catalysed by 5'-nucleotidase: H5J24_02000; 5'/3'-nucleotidase: surE.
Thymidine => dTMP. ATP + Thymidine <=> ADP + dTMP (R01567, EC 2.7.1.21). Catalysed by thymidine kinase: H5J24_22740.
dTTP => dTMP. dTTP + H2O <=> dTMP + Diphosphate (R11323, EC 3.6.1.-). Catalysed by nucleoside triphosphate pyrophosphatase: maf (H5J24_22830).
Adenosine <=> Adenine. Adenosine + Orthophosphate <=> Adenine + alpha-D-Ribose 1-phosphate (R01561, EC 2.4.2.1). Catalysed by purine-nucleoside phosphorylase: H5J24_01225; purine-nucleoside phosphorylase: deoD.
Xanthine => Xanthosine 5'-phosphate. Xanthosine 5'-phosphate + Diphosphate <=> Xanthine + 5-Phospho-alpha-D-ribose 1-diphosphate (R02142, EC 2.4.2.8). Catalysed by hypoxanthine phosphoribosyltransferase: H5J24_16635.
Xanthosine 5'-phosphate => Xanthosine. Xanthosine 5'-phosphate + H2O <=> Xanthosine + Orthophosphate (R02719, EC 3.1.3.5). Catalysed by 5'-nucleotidase: H5J24_02000; 5'/3'-nucleotidase: surE.
Xanthosine <=> Xanthine. Xanthosine + Orthophosphate <=> Xanthine + alpha-D-Ribose 1-phosphate (R02297, EC 2.4.2.1). Catalysed by purine-nucleoside phosphorylase: H5J24_01225; purine-nucleoside phosphorylase: deoD.
UTP => UMP. UTP + H2O <=> UMP + Diphosphate (R00662, EC 3.6.1.-). Catalysed by nucleoside triphosphate pyrophosphatase: maf.
CTP => CMP. CTP + H2O <=> CMP + Diphosphate (R00515, EC 3.6.1.-). Catalysed by nucleoside triphosphate pyrophosphatase: maf.
XTP => Xanthosine 5'-phosphate. XTP + H2O <=> Xanthosine 5'-phosphate + Diphosphate (R02720, EC 3.6.1.66). Catalysed by XTP/dITP diphosphohydrolase: rdgB (H5J24_14410).
dIDP <=> dITP. ATP + dIDP <=> ADP + dITP (R03530, EC 2.7.4.6). Catalysed by nucleoside-diphosphate kinase: H5J24_11565.
dITP => 2'-Deoxyinosine 5'-phosphate. dITP + H2O <=> 2'-Deoxyinosine 5'-phosphate + Diphosphate (R03531, EC 3.6.1.66). Catalysed by XTP/dITP diphosphohydrolase: rdgB.
2'-Deoxyinosine 5'-phosphate => Deoxyinosine. 2'-Deoxyinosine 5'-phosphate + H2O <=> Deoxyinosine + Orthophosphate (R12958, EC 3.1.3.5). Catalysed by 5'-nucleotidase: H5J24_02000; 5'/3'-nucleotidase: surE.
Deoxyinosine <=> Hypoxanthine. Deoxyinosine + Orthophosphate <=> Hypoxanthine + 2-Deoxy-D-ribose 1-phosphate (R02748, EC 2.4.2.1). Catalysed by purine-nucleoside phosphorylase: H5J24_01225; purine-nucleoside phosphorylase: deoD.
IDP <=> ITP. ATP + IDP <=> ADP + ITP (R00722, EC 2.7.4.6). Catalysed by nucleoside-diphosphate kinase: H5J24_11565.
dAMP <=> dADP. ATP + dAMP <=> ADP + dADP (R01547, EC 2.7.4.3). Catalysed by adenylate kinase: H5J24_16640.
dAMP => Deoxyadenosine. dAMP + H2O <=> Deoxyadenosine + Orthophosphate (R02088, EC 3.1.3.5). Catalysed by 5'-nucleotidase: H5J24_02000; 5'/3'-nucleotidase: surE.
Deoxyadenosine => dAMP. ATP + Deoxyadenosine <=> ADP + dAMP (R02089, EC 2.7.1.76). Catalysed by deoxyadenosine/deoxycytidine kinase: H5J24_06690.
Deoxyadenosine => Deoxyinosine. Deoxyadenosine + H2O <=> Deoxyinosine + Ammonia (R02556, EC 3.5.4.4). Catalysed by adenosine deaminase CECR1: H5J24_05905.
Deoxyadenosine <=> Adenine. Deoxyadenosine + Orthophosphate <=> Adenine + 2-Deoxy-D-ribose 1-phosphate (R02557, EC 2.4.2.1). Catalysed by purine-nucleoside phosphorylase: H5J24_01225; purine-nucleoside phosphorylase: deoD.

[Modules complete in this genome]
Adenine ribonucleotide biosynthesis, IMP => ADP,ATP (M00049)
Guanine ribonucleotide biosynthesis, IMP => GDP,GTP (M00050)
Pyrimidine ribonucleotide biosynthesis, UMP => UDP/UTP,CDP/CTP (M00052)
Deoxyribonucleotide biosynthesis, ADP/GDP/CDP/UDP => dATP/dGTP/dCTP/dUTP (M00053)
